One subsystem of AGORA2 Staphylococcus aureus B40723, a genome-scale metabolic model of Staphylococcus aureus B40723, version 2.01: 7 reactions and 10 genes.

1. 1-pyrroline-5-carboxylate dehydrogenase, EC 1.5.1.12
   1-Pyrroline-5-carboxylate + 2 H2O + NAD+ => L-glutamate + H+ + NADH  (cytosol)
   Genes: U1G_RS09400

2. Glutamine Synthetase, EC 6.3.1.2
   ATP + L-glutamate + Ammonium => ADP + L-glutamine + H+ + phosphate  (cytosol)
   Genes: 1157037.3.1220_18.peg

3. L-Glutamate:NADP+ oxidoreductase (transaminating), EC 1.4.1.13
   2 L-glutamate + NADP+ <=> 2-Oxoglutarate + L-glutamine + H+ + NADPH  (cytosol)
   Genes: U1G_RS05980 and (U1G_RS17765 or U1G_RS17760)

4. D-alanine transaminase, EC 2.6.1.21
   2-Oxoglutarate + D-alanine <=> D-Glutamate + Pyruvate  (cytosol)
   Genes: U1G_RS16810

5. glutamate racemase, EC 5.1.1.3
   D-Glutamate <=> L-glutamate  (cytosol)
   Genes: 1157037.3.1055.peg

6. glutamate synthase (NADH2), EC 1.4.1.13
   2-Oxoglutarate + L-glutamine + H+ + NADH => 2 L-glutamate + NAD+  (cytosol)
   Genes: 1157037.3.386_1.peg or 1157037.3.387_1.peg or 1157037.3.388_2.peg

7. 1-pyrroline-5-carboxylate dehydrogenase, EC 1.5.1.12
   L-Glutamate 5-semialdehyde + H2O + NAD+ => L-glutamate + 2 H+ + NADH  (cytosol)
   Genes: U1G_RS09400

Genes: U1G_RS16810, 1157037.3.1220_18.peg, U1G_RS05980, U1G_RS17765, U1G_RS17760, 1157037.3.1055.peg, 1157037.3.386_1.peg, 1157037.3.387_1.peg, 1157037.3.388_2.peg, U1G_RS09400

Subsystem: Glutamate metabolism